A KEGG organism pathway
Organism: Mycolicibacterium smegmatis INHR1 (Prokaryotes > Bacteria > Actinomycetota > Mycolicibacterium)
Genes are placed on KEGG's reference pathway by orthology. The organism may not use every step.

[Interactions and regulation (reference wiring, genes placed by orthology)]
LI99_00445 [ptsI] activates LI99_00425 [ptsH] by phosphorylation.
LI99_00425 [ptsH] activates LI99_10550 [crr] and LI99_10545 [nagE] by phosphorylation.
LI99_10550 [crr] is linked to D-Glucose 6-phosphate (relation type not given).
LI99_10545 [nagE] is linked to N-Acetyl-D-glucosamine 6-phosphate (relation type not given).
LI99_10550 [crr] is linked to Maltose 6'-phosphate/D-Glucose 6-phosphate (relation type not given).
LI99_10550 [crr] is linked to Arbutin 6-phosphate/Salicin 6-phosphate/6-Phospho-beta-D-glucosyl-(1,4)-D-glucose (relation type not given).
LI99_10550 [crr] is linked to N-Acetylmuramic acid 6-phosphate (relation type not given).
LI99_10550 [crr] is linked to alpha,alpha'-Trehalose 6-phosphate (relation type not given).
LI99_00445 [ptsI] activates LI99_10570 [fruB]/LI99_00425 [ptsH] by phosphorylation.
LI99_10570 [fruB]/LI99_00425 [ptsH] activates LI99_00430 [fruA] by phosphorylation.
D-Glucose is linked to LI99_10550 [crr] (relation type not given).
LI99_00435 [fruK]/LI99_06870 [fruK] is linked to beta-D-Fructose 1,6-bisphosphate (relation type not given).
N-Acetyl-D-glucosamine is linked to LI99_10545 [nagE] (relation type not given).
Maltose/D-Glucose is linked to LI99_10550 [crr] (relation type not given).
Arbutin/Salicin/Cellobiose is linked to LI99_10550 [crr] (relation type not given).
alpha,alpha-Trehalose is linked to LI99_10550 [crr] (relation type not given).
N-Acetylmuramate is linked to LI99_10550 [crr] (relation type not given).

[Genes]
LI99_00445: phosphoenolpyruvate-protein phosphotransferase [K08483; EC 2.7.3.9]
LI99_00425: serine kinase [K02784]
LI99_10550: PTS glucose transporter subunit IIA [K02777; EC 2.7.1.-]
LI99_10545: PTS glucose transporter subunit IIBC [K02804; EC 2.7.1.193]
LI99_10570: multiphosphoryl transfer protein (MTP) [K23993; EC 2.7.3.9, 2.7.1.202]
LI99_00430: PTS lactose transporter subunit IIC [K02770; EC 2.7.1.202]
LI99_00435: 1-phosphofructokinase [K00882; EC 2.7.1.56]
LI99_06870: 1-phosphofructokinase [K00882; EC 2.7.1.56]

The pathway described above: Phosphotransferase system (PTS) - Mycolicibacterium smegmatis INHR1
KEGG pathway msn02060
Class: Environmental Information Processing > Membrane transport

The phosphoenolpyruvate (PEP)-dependent phosphotransferase system (PTS) is a major mechanism used by bacteria for uptake of carbohydrates, particularly hexoses, hexitols, and disaccharides, where the source of energy is from PEP. The PTS consists of two general components, enzyme I (EI) and histidine phosphocarrier protein (HPr), and of membrane-bound sugar specific permeases (enzymes II). Each enzyme II (EII) complex consists of one or two hydrophobic integral membrane domains (domains C and D) and two hydrophilic domains (domains A and B). EII complexes may exist as distinct proteins or as a single multidomain protein. The PTS catalyzes the uptake of carbohydrates and their conversion into their respective phosphoesters during transport. There are four successive phosphoryl transfers in the PTS. Initial autophosphorylation of EI, using PEP as a substrate, is followed by transfer of the phosphoryl group from EI to HPr. EIIA catalyzes the self-phosphoryl transfer from HPr after which the phosphoryl group is transferred to histidine or cysteine residues of EIIB. The sugar is transported through the membrane-bound EIIC and is phosphorylated by the appropriate sugar-specific EIIB.
